# Metabolic pathways - Acidithiobacillus sp. YTS05 (part 4 of 5)
KEGG pathway aciy01100
Organism: Acidithiobacillus sp. YTS05 (Prokaryotes > Bacteria > other Pseudomonadota > Acidithiobacillus)
The steps and any description are KEGG's general ones. This genome's genes are matched to them by orthology.

## C4-dicarboxylic acid cycle, NADP - malic enzyme type (module M00172, partly present)
3) (S)-Malate <=> Pyruvate + CO2. (S)-Malate + NADP+ <=> Pyruvate + CO2 + NADPH + H+ (R00216, EC 1.1.1.40). Catalysed by malate dehydrogenase (oxaloacetate-decarboxylating)(NADP+): MQE22_07550.
4) Pyruvate <=> Phosphoenolpyruvate. Reaction R00206. No gene is listed for this step.

## Phosphatidylethanolamine (PE) biosynthesis, PA => PS => PE (module M00093, partly present)
1) Phosphatidate <=> CDP-diacylglycerol. Reaction R01799. No gene is listed for this step.
2) CDP-diacylglycerol <=> Phosphatidylserine. CDP-diacylglycerol + L-Serine <=> CMP + Phosphatidylserine (R01800, EC 2.7.8.8). Catalysed by CDP-diacylglycerol---serine O-phosphatidyltransferase: pssA (MQE22_03870).
3) Phosphatidylserine <=> Phosphatidylethanolamine. Phosphatidylserine <=> Phosphatidylethanolamine + CO2 (R02055, EC 4.1.1.65). Catalysed by phosphatidylserine decarboxylase: MQE22_03865.

## Glycogen degradation, glycogen => glucose-6P (module M00855, partly present)
1) Starch <=> D-Glucose 1-phosphate. Starch + Orthophosphate <=> Amylose + D-Glucose 1-phosphate (R02111, EC 2.4.1.1). Catalysed by glycogen phosphorylase: MQE22_01220, glgP (MQE22_05255).
2) D-Glucose 1-phosphate <=> D-Glucose 6-phosphate (R08639, EC 5.4.2.2). Catalysed by phosphoglucomutase: MQE22_01660.

## Guanine ribonucleotide degradation, GMP => Urate (module M00959, partly present)
1) GMP <=> Guanosine. GMP + H2O <=> Guanosine + Orthophosphate (R01227, EC 3.1.3.5). Catalysed by 5'-nucleotidase: MQE22_08750; 5'/3'-nucleotidase: surE.
2) Guanosine <=> Guanine. Guanosine + Orthophosphate <=> Guanine + alpha-D-Ribose 1-phosphate (R02147, EC 2.4.2.1). Catalysed by purine-nucleoside/S-methyl-5'-thioadenosine phosphorylase / adenosine deaminase: pgeF.
3) Guanine <=> Xanthine. Reaction R01676. No gene is listed for this step.
4) Xanthine <=> Urate. Reaction R02103 or R02107. No gene is listed for this step.

## Further reactions
- trans,trans-Farnesyl diphosphate <=> Presqualene diphosphate. 2 trans,trans-Farnesyl diphosphate <=> Diphosphate + Presqualene diphosphate (R00702, EC 2.5.1.96). Catalysed by 4,4'-diapophytoene synthase: MQE22_03700.
- Pyruvate <=> Phosphoenolpyruvate. ATP + Pyruvate + H2O <=> AMP + Phosphoenolpyruvate + Orthophosphate (R00199, EC 2.7.9.2). Catalysed by pyruvate, water dikinase: MQE22_05645, ppsA (MQE22_06785).
- 2-Oxoglutarate <=> L-Glutamate. L-Glutamate + NADP+ + H2O <=> 2-Oxoglutarate + Ammonia + NADPH + H+ (R00248, EC 1.4.1.13). Catalysed by glutamate synthase (NADPH) large chain: gltB (MQE22_07150); glutamate synthase (NADPH) small chain: MQE22_07155.
- 5'-Methylthioadenosine <=> S-Methyl-5-thio-D-ribose 1-phosphate. 5'-Methylthioadenosine + Orthophosphate <=> Adenine + S-Methyl-5-thio-D-ribose 1-phosphate (R01402, EC 2.4.2.28). Catalysed by purine-nucleoside/S-methyl-5'-thioadenosine phosphorylase / adenosine deaminase: pgeF.
- S-Methyl-5-thio-D-ribose 1-phosphate <=> S-Methyl-5-thio-D-ribulose 1-phosphate (R04420, EC 5.3.1.23). Catalysed by methylthioribose-1-phosphate isomerase: mtnA (MQE22_08340).
- 2-Hydroxy-3-keto-5-methylthiopentenyl-1-phosphate <=> 1,2-Dihydroxy-5-(methylthio)pent-1-en-3-one. 2-Hydroxy-3-keto-5-methylthiopentenyl-1-phosphate + H2O <=> 1,2-Dihydroxy-5-(methylthio)pent-1-en-3-one + Orthophosphate (R07394, EC 3.1.3.87). Catalysed by 2-hydroxy-3-keto-5-methylthiopentenyl-1-phosphate phosphatase: MQE22_02430.
- Uroporphyrinogen III <=> Precorrin 2. 2 S-Adenosyl-L-methionine + Uroporphyrinogen III <=> 2 S-Adenosyl-L-homocysteine + Precorrin 2 (R03194, EC 2.1.1.107). Catalysed by uroporphyrin-III C-methyltransferase: cobA (MQE22_10070).
- trans-Anhydromevalonate 5-phosphate <=> Isopentenyl phosphate. trans-Anhydromevalonate 5-phosphate <=> Isopentenyl phosphate + CO2 (R12895, EC 4.1.1.126). Catalysed by flavin prenyltransferase: MQE22_05080.
- D-Lysine <=> 6-Amino-2-oxohexanoate (R13034). Catalysed by D-lysine oxidase: MQE22_05855, MQE22_09680.
- D-Glycerate <=> 2-Phospho-D-glycerate. D-Glycerate + ATP <=> 2-Phospho-D-glycerate + ADP (R08572, EC 2.7.1.165). Catalysed by glycerate 2-kinase: MQE22_03345.
- D-Ribulose 1,5-bisphosphate <=> 2-Phosphoglycolate + 3-Phospho-D-glycerate. D-Ribulose 1,5-bisphosphate + Oxygen <=> 3-Phospho-D-glycerate + 2-Phosphoglycolate (R03140, EC 4.1.1.39). Catalysed by ribulose-bisphosphate carboxylase large chain: MQE22_03930, MQE22_05610; ribulose-bisphosphate carboxylase small chain: MQE22_03935.
- 2-Phosphoglycolate <=> Glycolate. 2-Phosphoglycolate + H2O <=> Glycolate + Orthophosphate (R01334, EC 3.1.3.18). Catalysed by phosphoglycolate phosphatase: MQE22_00705.
- Glycolate + Oxygen <=> Glyoxylate + Hydrogen peroxide (R00475, EC 1.1.3.15). Catalysed by glycolate dehydrogenase FAD-linked subunit: MQE22_03330; glycolate dehydrogenase FAD-binding subunit: glcE (MQE22_03335); glycolate dehydrogenase iron-sulfur subunit: glcF (MQE22_03340).
- Demethylmenaquinol <=> Menaquinol. Demethylmenaquinol + S-Adenosyl-L-methionine <=> Menaquinol + S-Adenosyl-L-homocysteine (R09736, EC 2.1.1.163). Catalysed by demethylmenaquinone methyltransferase / 2-methoxy-6-polyprenyl-1,4-benzoquinol methylase: ubiE.
- Coproporphyrin III <=> Fe-coproporphyrin III. Fe-coproporphyrin III + 2 H+ <=> Coproporphyrin III + Fe2+ (R11329, EC 4.99.1.9). Catalysed by protoporphyrin/coproporphyrin ferrochelatase: hemH.
- Oxaloacetate + Propanoyl-CoA <=> 2-Methylcitrate. 2-Methylcitrate + CoA <=> Propanoyl-CoA + Oxaloacetate + H2O (R00931, EC 2.3.3.5). Catalysed by 2-methylcitrate synthase: MQE22_12150.
- (Z)-But-2-ene-1,2,3-tricarboxylate <=> (2S,3R)-3-Hydroxybutane-1,2,3-tricarboxylate. (2S,3R)-3-Hydroxybutane-1,2,3-tricarboxylate <=> (Z)-But-2-ene-1,2,3-tricarboxylate + H2O (R04425, EC 4.2.1.99). Catalysed by aconitate hydratase A / 2-methylisocitrate dehydratase: MQE22_02370.
- L-Leucine <=> 4-Methyl-2-oxopentanoate. L-Leucine + 2-Oxoglutarate <=> 4-Methyl-2-oxopentanoate + L-Glutamate (R01090, EC 2.6.1.42). Catalysed by branched-chain amino acid aminotransferase: MQE22_04065.
- Oxaloacetate <=> L-Aspartate. L-Aspartate + 2-Oxoglutarate <=> Oxaloacetate + L-Glutamate (R00355, EC 2.6.1.1). Catalysed by aspartate aminotransferase: MQE22_06375.
- Anthraniloyl-CoA <=> 2-Methylquinolin-4-ol. Anthraniloyl-CoA + 2 Malonyl-CoA <=> 2-Methylquinolin-4-ol + 3 CO2 + 3 CoA (R12049, EC 2.3.1.-). Catalysed by acyl carrier protein: acpP (MQE22_09345).
- Indoleglycerol phosphate <=> Indole. Indoleglycerol phosphate <=> Indole + D-Glyceraldehyde 3-phosphate (R02340, EC 4.2.1.20). Catalysed by tryptophan synthase alpha chain: trpA; tryptophan synthase beta chain: trpB.
- D-4'-Phosphopantothenate <=> (R)-4'-Phosphopantothenoyl-L-cysteine. CTP + D-4'-Phosphopantothenate + L-Cysteine <=> CMP + Diphosphate + (R)-4'-Phosphopantothenoyl-L-cysteine (R04231, EC 6.3.2.5). Catalysed by phosphopantothenoylcysteine decarboxylase / phosphopantothenate---cysteine ligase: coaBC (MQE22_10355).
- (R)-4'-Phosphopantothenoyl-L-cysteine <=> Pantetheine 4'-phosphate. (R)-4'-Phosphopantothenoyl-L-cysteine <=> Pantetheine 4'-phosphate + CO2 (R03269, EC 4.1.1.36). Catalysed by phosphopantothenoylcysteine decarboxylase / phosphopantothenate---cysteine ligase: coaBC.
- Pantetheine 4'-phosphate <=> Dephospho-CoA. ATP + Pantetheine 4'-phosphate <=> Diphosphate + Dephospho-CoA (R03035, EC 2.7.7.3). Catalysed by pantetheine-phosphate adenylyltransferase: coaD (MQE22_00895).
- Acetate <=> Acetyl phosphate. ATP + Acetate <=> ADP + Acetyl phosphate (R00315, EC 2.7.2.1). Catalysed by acetate kinase: MQE22_06825.
- Acetate <=> Acetyl-CoA. ATP + Acetate + CoA <=> AMP + Diphosphate + Acetyl-CoA (R00235, EC 6.2.1.1). Catalysed by acetyl-CoA synthetase: acs (MQE22_05230).
- 5,10-Methylenetetrahydrofolate <=> 5-Methyltetrahydrofolate. 5-Methyltetrahydrofolate + NAD+ <=> 5,10-Methylenetetrahydrofolate + NADH + H+ (R07168, EC 1.5.1.54). Catalysed by methylenetetrahydrofolate reductase (NADH): metF (MQE22_01260).
- L-Threonine <=> 2-Oxobutanoate. L-Threonine <=> 2-Oxobutanoate + Ammonia (R00996, EC 4.3.1.19). Catalysed by threonine dehydratase: ilvA (MQE22_09245).
- L-Serine <=> O-Acetyl-L-serine. L-Serine + Acetyl-CoA <=> O-Acetyl-L-serine + CoA (R00586, EC 2.3.1.30). Catalysed by serine O-acetyltransferase: cysE (MQE22_07495).
- Ammonia <=> L-Glutamine. ATP + L-Glutamate + Ammonia <=> ADP + Orthophosphate + L-Glutamine (R00253, EC 6.3.1.2). Catalysed by glutamine synthetase: glnA (MQE22_01020), glnA (MQE22_09505).
- L-Tyrosine <=> 3-(4-Hydroxyphenyl)pyruvate. L-Tyrosine + 2-Oxoglutarate <=> 3-(4-Hydroxyphenyl)pyruvate + L-Glutamate (R00734, EC 2.6.1.1, 2.6.1.9). Catalysed by aspartate aminotransferase: MQE22_06375; histidinol-phosphate aminotransferase: hisC.
- Dephospho-CoA <=> CoA. ATP + Dephospho-CoA <=> ADP + CoA (R00130, EC 2.7.1.24). Catalysed by dephospho-CoA kinase: coaE (MQE22_12390).
- L-Serine <=> Pyruvate. L-Serine <=> Pyruvate + Ammonia (R00220, EC 4.3.1.19). Catalysed by threonine dehydratase: ilvA.
- 8-Amino-7-(carboxyamino)nonanoate <=> Dethiobiotin. 8-Amino-7-(carboxyamino)nonanoate + ATP <=> Dethiobiotin + ADP + Orthophosphate (R12934, EC 6.3.3.3). Catalysed by dethiobiotin synthetase: bioD.
- CDP-4-dehydro-6-deoxy-D-glucose <=> CDP-4-dehydro-3,6-dideoxy-D-glucose. CDP-4-dehydro-3,6-dideoxy-D-glucose + NAD+ + H2O <=> CDP-4-dehydro-6-deoxy-D-glucose + NADH + H+ (R03391, EC 1.17.1.1). Catalysed by CDP-4-dehydro-6-deoxyglucose reductase, E3: MQE22_00415, MQE22_05515, MQE22_10025, MQE22_11245.
- CDP-4-dehydro-6-deoxy-D-glucose <=> CDP-4-dehydro-3,6-dideoxy-D-glucose. CDP-4-dehydro-3,6-dideoxy-D-glucose + NADP+ + H2O <=> CDP-4-dehydro-6-deoxy-D-glucose + NADPH + H+ (R03392, EC 1.17.1.1). Catalysed by CDP-4-dehydro-6-deoxyglucose reductase, E3: MQE22_00415, MQE22_05515, MQE22_10025, MQE22_11245.
- 1D-myo-Inositol 3-phosphate <=> myo-Inositol. 1D-myo-Inositol 3-phosphate + H2O <=> myo-Inositol + Orthophosphate (R01187, EC 3.1.3.25). Catalysed by myo-inositol-1(or 4)-monophosphatase: MQE22_00665, MQE22_07505.
- Sulfate <=> Adenylyl sulfate. ATP + Sulfate <=> Diphosphate + Adenylyl sulfate (R00529, EC 2.7.7.4). Catalysed by sulfate adenylyltransferase: sat (MQE22_04115).
- UDP-alpha-D-galactose <=> UDP-glucose. UDP-glucose <=> UDP-alpha-D-galactose (R00291, EC 5.1.3.2). Catalysed by UDP-glucose 4-epimerase: MQE22_01315, galE (MQE22_07990).
- 1-Acyl-sn-glycerol 3-phosphate <=> Phosphatidate. Phosphatidate + CoA <=> 1-Acyl-sn-glycerol 3-phosphate + Acyl-CoA (R02241, EC 2.3.1.51). Catalysed by 1-acyl-sn-glycerol-3-phosphate acyltransferase: MQE22_02550.
- (S)-1-Pyrroline-5-carboxylate <=> L-Proline. L-Proline + NAD+ <=> (S)-1-Pyrroline-5-carboxylate + NADH + H+ (R01248, EC 1.5.1.2). Catalysed by pyrroline-5-carboxylate reductase: proC.
- D-glycero-alpha-D-manno-Heptose 1,7-bisphosphate <=> D-glycero-alpha-D-manno-Heptose 1-phosphate. D-glycero-alpha-D-manno-Heptose 1,7-bisphosphate + H2O <=> D-glycero-alpha-D-manno-Heptose 1-phosphate + Orthophosphate (R09771, EC 3.1.3.83). Catalysed by D-glycero-D-manno-heptose 1,7-bisphosphate phosphatase: gmhB.
- 3-Phosphonooxypyruvate <=> O-Phospho-L-serine. O-Phospho-L-serine + 2-Oxoglutarate <=> 3-Phosphonooxypyruvate + L-Glutamate (R04173, EC 2.6.1.52). Catalysed by phosphoserine aminotransferase: serC.
- Chorismate <=> Prephenate (R01715, EC 5.4.99.5). Catalysed by chorismate mutase / prephenate dehydratase: pheA (MQE22_08325).
- Prephenate <=> Phenylpyruvate. Prephenate <=> Phenylpyruvate + H2O + CO2 (R01373, EC 4.2.1.51). Catalysed by chorismate mutase / prephenate dehydratase: pheA.
- Phenylpyruvate <=> L-Phenylalanine. L-Phenylalanine + 2-Oxoglutarate <=> Phenylpyruvate + L-Glutamate (R00694, EC 2.6.1.1, 2.6.1.9). Catalysed by aspartate aminotransferase: MQE22_06375; histidinol-phosphate aminotransferase: hisC.
- L-Glutamate <=> 4-Aminobutanoate. L-Glutamate <=> 4-Aminobutanoate + CO2 (R00261, EC 4.1.1.15). Catalysed by glutamate decarboxylase: MQE22_06235.
- alpha-D-Glucose 6-phosphate <=> D-Glucose 1-phosphate. D-Glucose 1-phosphate <=> alpha-D-Glucose 6-phosphate (R00959, EC 5.4.2.2). Catalysed by phosphoglucomutase: MQE22_01660.
- L-Arogenate <=> L-Phenylalanine. L-Arogenate <=> L-Phenylalanine + H2O + CO2 (R00691, EC 4.2.1.51). Catalysed by chorismate mutase / prephenate dehydratase: pheA.
- UDP-glucose <=> UDP-6-sulfoquinovose. UDP-glucose + Sulfite <=> UDP-6-sulfoquinovose + H2O (R05775, EC 3.13.1.1). Catalysed by UDP-sulfoquinovose synthase: MQE22_05805.
- Nitrate <=> Nitrite. Nitrate + Hydroquinone <=> Nitrite + Quinone + H2O (R09497, EC 1.7.5.1). Catalysed by nitrate reductase / nitrite oxidoreductase, alpha subunit: MQE22_00355; nitrate reductase / nitrite oxidoreductase, beta subunit: narH; nitrate reductase gamma subunit: narI.
- Tetrathionate <=> Sulfur + Thiosulfate + Sulfate. Tetrathionate + H2O <=> Thiosulfate + Sulfur + Sulfate + H+ (R13400, EC 3.12.1.-). Catalysed by tetrathionate hydrolase: MQE22_06415.
- GDP-4-dehydro-6-deoxy-D-mannose <=> GDP-L-fucose. GDP-L-fucose + NADP+ <=> GDP-4-dehydro-6-deoxy-D-mannose + NADPH + H+ (R05692, EC 1.1.1.271). Catalysed by GDP-L-fucose synthase: MQE22_01425.
- Ubiquinone + NADH + H+ => Ubiquinol + NAD+. Ubiquinone + NADH + H+ + 4 H+ <=> Ubiquinol + NAD+ + 4 H+ (R11945, EC 7.1.1.2). Catalysed by NADH-quinone oxidoreductase subunit E: nuoE (MQE22_10905); NADH-quinone oxidoreductase subunit F: nuoF (MQE22_10900), MQE22_11600; NADH-quinone oxidoreductase subunit G: nuoG (MQE22_10895); NADH-quinone oxidoreductase subunit H: nuoH (MQE22_10890), nuoH (MQE22_11610); NADH-quinone oxidoreductase subunit I: nuoI (MQE22_10885), nuoI (MQE22_11615); NADH-quinone oxidoreductase subunit J: MQE22_10880; NADH-quinone oxidoreductase subunit K: nuoK (MQE22_10875); NADH-quinone oxidoreductase subunit L: nuoL (MQE22_10870), nuoL (MQE22_11630); NADH-quinone oxidoreductase subunit M: MQE22_10865; NADH-quinone oxidoreductase subunit N: nuoN (MQE22_10860).
- D-Ribose 5-phosphate <=> 5-Phospho-alpha-D-ribose 1-diphosphate. ATP + D-Ribose 5-phosphate <=> AMP + 5-Phospho-alpha-D-ribose 1-diphosphate (R01049, EC 2.7.6.1). Catalysed by ribose-phosphate pyrophosphokinase: MQE22_00950.
- Thiosulfate <=> Sulfate. Thiosulfate + 5 H2O + 8 Ferricytochrome c <=> 2 Sulfate + 8 Ferrocytochrome c + 10 H+ (R10151). Catalysed by L-cysteine S-thiosulfotransferase: soxA (MQE22_02660); S-sulfosulfanyl-L-cysteine sulfohydrolase: soxB (MQE22_02650), soxB (MQE22_03580); sulfur-oxidizing protein SoxY: soxY (MQE22_02670); sulfur-oxidizing protein SoxZ: soxZ (MQE22_02665).
- 2-Oxoadipate <=> Glutaryl-CoA. 2-Oxoadipate + CoA + NAD+ <=> Glutaryl-CoA + CO2 + NADH + H+ (R01933, EC 1.2.1.-). Catalysed by dihydrolipoyl dehydrogenase: MQE22_05260.
- Presqualene diphosphate <=> 4,4'-Diapophytoene. Presqualene diphosphate <=> 4,4'-Diapophytoene + Diphosphate (R09793, EC 2.5.1.96). Catalysed by 4,4'-diapophytoene synthase: MQE22_03700.
- Malonyl-[acyl-carrier protein] + Hexadecanoyl-[acp] <=> 3-Oxostearoyl-[acp]. Hexadecanoyl-[acp] + Malonyl-[acyl-carrier protein] <=> 3-Oxostearoyl-[acp] + Acyl-carrier protein + CO2 (R07762, EC 2.3.1.179). Catalysed by 3-oxoacyl-[acyl-carrier-protein] synthase II: fabF.
- 3-Oxostearoyl-[acp] <=> (3R)-3-Hydroxyoctadecanoyl-[acyl-carrier protein]. 3-Oxostearoyl-[acp] + NADPH + H+ <=> (3R)-3-Hydroxyoctadecanoyl-[acyl-carrier protein] + NADP+ (R07763, EC 1.1.1.100). Catalysed by 3-oxoacyl-[acyl-carrier protein] reductase: fabG.
- (3R)-3-Hydroxyoctadecanoyl-[acyl-carrier protein] <=> (2E)-Octadecenoyl-[acp]. (3R)-3-Hydroxyoctadecanoyl-[acyl-carrier protein] <=> (2E)-Octadecenoyl-[acp] + H2O (R07764, EC 2.3.1.-, 4.2.1.-). Catalysed by 3-hydroxyacyl-[acyl-carrier-protein] dehydratase: fabZ.
- (2E)-Octadecenoyl-[acp] <=> Octadecanoyl-[acyl-carrier protein]. (2E)-Octadecenoyl-[acp] + NADH + H+ <=> Octadecanoyl-[acyl-carrier protein] + NAD+ (R07765, EC 1.3.1.9). Catalysed by enoyl-[acyl-carrier protein] reductase I: MQE22_02355.
- Retinol <=> Retinal. Retinol + NAD+ <=> Retinal + NADH + H+ (R02124, EC 1.1.1.1). Catalysed by S-(hydroxymethyl)glutathione dehydrogenase / alcohol dehydrogenase: MQE22_01100.
- CoA <=> Acyl-carrier protein. CoA + Apo-[acyl-carrier protein] <=> Adenosine 3',5'-bisphosphate + Acyl-carrier protein (R01625, EC 2.7.8.7). Catalysed by holo-[acyl-carrier protein] synthase: acpS (MQE22_06175).
- 3-Oxopropanoate <=> beta-Alanine. L-Alanine + 3-Oxopropanoate <=> Pyruvate + beta-Alanine (R00907, EC 2.6.1.18). Catalysed by beta-alanine--pyruvate transaminase: MQE22_10510.
- L-Glutamate <=> L-Glutamine. L-Glutamine + H2O <=> L-Glutamate + Ammonia (R00256, EC 6.3.5.5). Catalysed by carbamoyl-phosphate synthase large subunit: carB; carbamoyl-phosphate synthase small subunit: carA.
- 2-Oxoglutarate <=> L-Glutamate. 2 L-Glutamate + NADP+ <=> L-Glutamine + 2-Oxoglutarate + NADPH + H+ (R00114, EC 1.4.1.13). Catalysed by glutamate synthase (NADPH) large chain: gltB; glutamate synthase (NADPH) small chain: MQE22_07155.
- L-Glutamate <=> (S)-1-Pyrroline-5-carboxylate. (S)-1-Pyrroline-5-carboxylate + NAD+ + 2 H2O <=> L-Glutamate + NADH + H+ (R00707, EC 1.2.1.88). Catalysed by RHH-type transcriptional regulator, proline utilization regulon repressor / proline dehydrogenase / delta 1-pyrroline-5-carboxylate dehydrogenase: MQE22_06545.
- (4R)-4-Hydroxy-2-oxoglutarate <=> L-erythro-4-Hydroxyglutamate. L-erythro-4-Hydroxyglutamate + 2-Oxoglutarate <=> (4R)-4-Hydroxy-2-oxoglutarate + L-Glutamate (R05052, EC 2.6.1.1). Catalysed by aspartate aminotransferase: MQE22_06375.
- L-erythro-4-Hydroxyglutamate <=> L-1-Pyrroline-3-hydroxy-5-carboxylate. L-1-Pyrroline-3-hydroxy-5-carboxylate + NAD+ + 2 H2O <=> L-erythro-4-Hydroxyglutamate + NADH + H+ (R04444, EC 1.2.1.88). Catalysed by RHH-type transcriptional regulator, proline utilization regulon repressor / proline dehydrogenase / delta 1-pyrroline-5-carboxylate dehydrogenase: MQE22_06545.
- L-erythro-4-Hydroxyglutamate <=> L-1-Pyrroline-3-hydroxy-5-carboxylate. L-1-Pyrroline-3-hydroxy-5-carboxylate + NADP+ + 2 H2O <=> L-erythro-4-Hydroxyglutamate + NADPH + H+ (R04445, EC 1.2.1.88). Catalysed by RHH-type transcriptional regulator, proline utilization regulon repressor / proline dehydrogenase / delta 1-pyrroline-5-carboxylate dehydrogenase: MQE22_06545.
- L-erythro-4-Hydroxyglutamate <=> L-4-Hydroxyglutamate semialdehyde. L-erythro-4-Hydroxyglutamate + NADH + H+ <=> L-4-Hydroxyglutamate semialdehyde + NAD+ + H2O (R05051, EC 1.2.1.88). Catalysed by RHH-type transcriptional regulator, proline utilization regulon repressor / proline dehydrogenase / delta 1-pyrroline-5-carboxylate dehydrogenase: MQE22_06545.
- Glyoxylate <=> Glycolate. Glycolate + Acceptor <=> Glyoxylate + Reduced acceptor (R00476, EC 1.1.99.14). Catalysed by glycolate dehydrogenase FAD-linked subunit: MQE22_03330; glycolate dehydrogenase FAD-binding subunit: glcE; glycolate dehydrogenase iron-sulfur subunit: glcF.
- Acetate <=> Acetyl adenylate. ATP + Acetate <=> Diphosphate + Acetyl adenylate (R00316, EC 6.2.1.1). Catalysed by acetyl-CoA synthetase: acs.
- Acetyl adenylate <=> Acetyl-CoA. Acetyl adenylate + CoA <=> AMP + Acetyl-CoA (R00236, EC 6.2.1.1). Catalysed by acetyl-CoA synthetase: acs.
- Methylphosphonate <=> alpha-D-Ribose 1-methylphosphonate 5-triphosphate. ATP + Methylphosphonate <=> alpha-D-Ribose 1-methylphosphonate 5-triphosphate + Adenine (R10185, EC 2.7.8.37). Catalysed by alpha-D-ribose 1-methylphosphonate 5-triphosphate synthase subunit PhnL: phnL (MQE22_05880); alpha-D-ribose 1-methylphosphonate 5-triphosphate synthase subunit PhnI: MQE22_05895.
- alpha-D-Ribose 1-methylphosphonate 5-triphosphate <=> alpha-D-Ribose 1-methylphosphonate 5-phosphate. alpha-D-Ribose 1-methylphosphonate 5-triphosphate + H2O <=> alpha-D-Ribose 1-methylphosphonate 5-phosphate + Diphosphate (R10186, EC 3.6.1.63). Catalysed by alpha-D-ribose 1-methylphosphonate 5-triphosphate diphosphatase: MQE22_05875.
- alpha-D-Ribose 1-methylphosphonate 5-phosphate <=> alpha-D-Ribose 1,2-cyclic phosphate 5-phosphate. alpha-D-Ribose 1-methylphosphonate 5-phosphate + S-Adenosyl-L-methionine + Reduced acceptor <=> alpha-D-Ribose 1,2-cyclic phosphate 5-phosphate + Methane + L-Methionine + 5'-Deoxyadenosine + Acceptor (R10204, EC 4.7.1.1). Catalysed by alpha-D-ribose 1-methylphosphonate 5-phosphate C-P lyase: MQE22_05890.
- alpha-D-Ribose 1,2-cyclic phosphate 5-phosphate <=> D-Ribose 1,5-bisphosphate. alpha-D-Ribose 1,2-cyclic phosphate 5-phosphate + H2O <=> D-Ribose 1,5-bisphosphate (R10205, EC 3.1.4.55). Catalysed by phosphoribosyl 1,2-cyclic phosphate phosphodiesterase: MQE22_03305.
- D-Ribose 1,5-bisphosphate <=> 5-Phospho-alpha-D-ribose 1-diphosphate. D-Ribose 1,5-bisphosphate + ATP <=> 5-Phospho-alpha-D-ribose 1-diphosphate + ADP (R06836, EC 2.7.4.23). Catalysed by ribose 1,5-bisphosphokinase: MQE22_05865.
- Pyruvate <=> Acetyl-CoA. Pyruvate + CoA + NAD+ <=> Acetyl-CoA + CO2 + NADH + H+ (R00209, EC 1.2.1.104). Catalysed by pyruvate dehydrogenase E1 component subunit alpha: MQE22_06800, pdhA (MQE22_12175); pyruvate dehydrogenase E1 component subunit beta: MQE22_06815, MQE22_12170; dihydrolipoyl dehydrogenase: MQE22_05260.
- Pyruvate <=> (R)-Lactate. (R)-Lactate + NAD+ <=> Pyruvate + NADH + H+ (R00704, EC 1.1.1.28). Catalysed by D-lactate dehydrogenase: MQE22_05625.
- Pyruvate <=> L-Cysteine. L-Cysteine + H2O <=> Hydrogen sulfide + Pyruvate + Ammonia (R00782, EC 4.4.1.13). Catalysed by cysteine-S-conjugate beta-lyase: MQE22_01330.
- L-Cystine <=> Thiocysteine. L-Cystine + H2O <=> Pyruvate + Ammonia + Thiocysteine (R02408, EC 4.4.1.13). Catalysed by cysteine-S-conjugate beta-lyase: MQE22_01330.
- L-Cysteate <=> 3-Sulfopyruvate. L-Cysteate + 2-Oxoglutarate <=> 3-Sulfopyruvate + L-Glutamate (R02433, EC 2.6.1.1). Catalysed by aspartate aminotransferase: MQE22_06375.
- D-Alanine <=> D-Alanyl-D-alanine. ATP + 2 D-Alanine <=> ADP + Orthophosphate + D-Alanyl-D-alanine (R01150, EC 6.3.2.4). Catalysed by D-alanine-D-alanine ligase: MQE22_11520.
- 3-Sulfinylpyruvate <=> 3-Sulfino-L-alanine. 3-Sulfino-L-alanine + 2-Oxoglutarate <=> 3-Sulfinylpyruvate + L-Glutamate (R02619, EC 2.6.1.1). Catalysed by aspartate aminotransferase: MQE22_06375.
- L-Cysteine + [Enzyme]-cysteine <=> [Enzyme]-S-sulfanylcysteine. [Enzyme]-cysteine + L-Cysteine <=> [Enzyme]-S-sulfanylcysteine + L-Alanine (R07460, EC 2.8.1.7). Catalysed by cysteine desulfurase: MQE22_07485.
- 3-Sulfino-L-alanine <=> Hypotaurine. 3-Sulfino-L-alanine <=> Hypotaurine + CO2 (R02466, EC 4.1.1.15). Catalysed by glutamate decarboxylase: MQE22_06235.
- Taurine <=> L-Cysteate. L-Cysteate <=> Taurine + CO2 (R01682, EC 4.1.1.15). Catalysed by glutamate decarboxylase: MQE22_06235.
- Mercaptopyruvate <=> L-Cysteine. L-Cysteine + 2-Oxoglutarate <=> Mercaptopyruvate + Glutamate (R00896, EC 2.6.1.1). Catalysed by aspartate aminotransferase: MQE22_06375.
- Phosphoenolpyruvate <=> Pyruvate. Nucleoside triphosphate + Pyruvate <=> NDP + Phosphoenolpyruvate (R02320, EC 2.7.1.40). Catalysed by pyruvate kinase: pyk.
- Oxaloacetate <=> L-Aspartate. L-Aspartate + H2O + Oxygen <=> Oxaloacetate + Ammonia + Hydrogen peroxide (R00357, EC 1.4.3.16). Catalysed by L-aspartate oxidase: nadB.
- 2-Oxoglutarate <=> Succinyl-CoA. 2-Oxoglutarate + CoA + NAD+ <=> Succinyl-CoA + CO2 + NADH + H+ (R08549, EC 1.2.1.105). Catalysed by dihydrolipoyl dehydrogenase: MQE22_05260.
- 5'-Methylthioadenosine <=> 5'-S-Methyl-5'-thioinosine. 5'-Methylthioadenosine + H2O <=> 5'-S-Methyl-5'-thioinosine + Ammonia (R09660, EC 3.5.4.31). Catalysed by 5-methylthioadenosine/S-adenosylhomocysteine deaminase: MQE22_06740.
- 5'-S-Methyl-5'-thioinosine <=> S-Methyl-5-thio-D-ribose 1-phosphate. 5'-S-Methyl-5'-thioinosine + Orthophosphate <=> Hypoxanthine + S-Methyl-5-thio-D-ribose 1-phosphate (R09668, EC 2.4.2.44). Catalysed by 5'-methylthioinosine phosphorylase: MQE22_10320.
- (S)-Methylmalonate semialdehyde <=> L-3-Aminoisobutanoate. L-Alanine + (S)-Methylmalonate semialdehyde <=> Pyruvate + L-3-Aminoisobutanoate (R04187, EC 2.6.1.18). Catalysed by beta-alanine--pyruvate transaminase: MQE22_10510.
- L-Phenylalanine <=> 2-Phenylacetamide. L-Phenylalanine + Oxygen <=> 2-Phenylacetamide + CO2 (R00698, EC 1.11.1.21). Catalysed by catalase-peroxidase: katG (MQE22_01085).
- 4-Coumaryl alcohol <=> p-Hydroxyphenyl lignin (R04007, EC 1.11.1.21). Catalysed by catalase-peroxidase: katG.
- Coniferyl alcohol <=> Guaiacyl lignin (R02596, EC 1.11.1.21). Catalysed by catalase-peroxidase: katG.
- Sinapyl alcohol <=> Syringyl lignin (R03919, EC 1.11.1.21). Catalysed by catalase-peroxidase: katG.
- Itaconate <=> Itaconyl-CoA. ATP + Itaconate + CoA <=> ADP + Orthophosphate + Itaconyl-CoA (R02404, EC 6.2.1.5). Catalysed by succinyl-CoA synthetase alpha subunit: sucD; succinyl-CoA synthetase beta subunit: sucC.
- D-Fructose 1,6-bisphosphate <=> 6-Deoxy-5-ketofructose 1-phosphate. Methylglyoxal + D-Fructose 1,6-bisphosphate <=> D-Glyceraldehyde 3-phosphate + 6-Deoxy-5-ketofructose 1-phosphate (R10049, EC 2.2.1.11). Catalysed by fructose-bisphosphate aldolase / 6-deoxy-5-ketofructose 1-phosphate synthase: MQE22_05275.
- GTP <=> Guanosine 3'-diphosphate 5'-triphosphate. ATP + GTP <=> AMP + Guanosine 3'-diphosphate 5'-triphosphate (R00429, EC 2.7.6.5). Catalysed by GTP diphosphokinase / guanosine-3',5'-bis(diphosphate) 3'-diphosphatase: MQE22_03225.
- Guanosine 3'-diphosphate 5'-triphosphate <=> Guanosine 3',5'-bis(diphosphate). Guanosine 3'-diphosphate 5'-triphosphate + H2O <=> Guanosine 3',5'-bis(diphosphate) + Orthophosphate (R03409, EC 3.6.1.11, 3.6.1.40). Catalysed by exopolyphosphatase / guanosine-5'-triphosphate,3'-diphosphate pyrophosphatase: MQE22_07425.
- Guanosine 3',5'-bis(diphosphate) <=> GDP. Guanosine 3',5'-bis(diphosphate) + H2O <=> GDP + Diphosphate (R00336, EC 3.1.7.2). Catalysed by GTP diphosphokinase / guanosine-3',5'-bis(diphosphate) 3'-diphosphatase: MQE22_03225.
- GDP <=> GTP. GTP + Pyruvate <=> GDP + Phosphoenolpyruvate (R00430, EC 2.7.1.40). Catalysed by pyruvate kinase: pyk.
- Guanine <=> GMP. GMP + Diphosphate <=> Guanine + 5-Phospho-alpha-D-ribose 1-diphosphate (R01229, EC 2.4.2.8). Catalysed by hypoxanthine phosphoribosyltransferase: MQE22_10325.
- Xanthine <=> Xanthosine 5'-phosphate. Xanthosine 5'-phosphate + Diphosphate <=> Xanthine + 5-Phospho-alpha-D-ribose 1-diphosphate (R02142, EC 2.4.2.8). Catalysed by hypoxanthine phosphoribosyltransferase: MQE22_10325.
- Xanthosine 5'-phosphate <=> Xanthosine. Xanthosine 5'-phosphate + H2O <=> Xanthosine + Orthophosphate (R02719, EC 3.1.3.5). Catalysed by 5'-nucleotidase: MQE22_08750; 5'/3'-nucleotidase: surE.
- dGTP <=> dGMP. dGTP + H2O <=> dGMP + Diphosphate (R01855, EC 3.6.1.-). Catalysed by XTP/dITP diphosphohydrolase: rdgB (MQE22_04940).
- dGTP <=> Deoxyguanosine. dGTP + H2O <=> Deoxyguanosine + Triphosphate (R01856, EC 3.1.5.1). Catalysed by dGTPase: MQE22_03785.
- Deoxyguanosine <=> dGMP. dGMP + H2O <=> Deoxyguanosine + Orthophosphate (R01968, EC 3.1.3.5). Catalysed by 5'-nucleotidase: MQE22_08750; 5'/3'-nucleotidase: surE.
- Folinic acid <=> 5,10-Methenyltetrahydrofolate. ATP + Folinic acid + H+ <=> ADP + Orthophosphate + 5,10-Methenyltetrahydrofolate (R02301, EC 6.3.3.2). Catalysed by 5-formyltetrahydrofolate cyclo-ligase: MQE22_03035.
- Tetrahydrofolate <=> 10-Formyltetrahydrofolate. L-Methionyl-tRNA + 10-Formyltetrahydrofolate <=> Tetrahydrofolate + N-Formylmethionyl-tRNA (R03940, EC 2.1.2.9). Catalysed by methionyl-tRNA formyltransferase: fmt (MQE22_00195).
- Tetrahydrofolate <=> 5,10-Methenyltetrahydrofolate. 5'-Phosphoribosylglycinamide + 5,10-Methenyltetrahydrofolate + H2O <=> 5'-Phosphoribosyl-N-formylglycinamide + Tetrahydrofolate (R04326, EC 2.1.2.2). Catalysed by phosphoribosylglycinamide formyltransferase 1: purN.
- AMP <=> Adenosine. ATP + Adenosine <=> ADP + AMP (R00185, EC 2.7.1.20). Catalysed by adenosine kinase: MQE22_01240.
- Adenosine <=> Adenine. Adenosine + Orthophosphate <=> Adenine + alpha-D-Ribose 1-phosphate (R01561, EC 2.4.2.1). Catalysed by purine-nucleoside/S-methyl-5'-thioadenosine phosphorylase / adenosine deaminase: pgeF.
- dATP <=> dADP. dATP + Pyruvate <=> dADP + Phosphoenolpyruvate (R01138, EC 2.7.1.40). Catalysed by pyruvate kinase: pyk.
- dADP <=> dAMP. ATP + dAMP <=> ADP + dADP (R01547, EC 2.7.4.3). Catalysed by adenylate kinase: MQE22_02020.
- dAMP <=> Deoxyadenosine. dAMP + H2O <=> Deoxyadenosine + Orthophosphate (R02088, EC 3.1.3.5). Catalysed by 5'-nucleotidase: MQE22_08750; 5'/3'-nucleotidase: surE.
- Sulfur <=> Hydrogen sulfide. 4 Sulfur + 4 H2O + Oxygen <=> 2 Hydrogen sulfide + 2 Sulfite (R07365, EC 1.13.11.55). Catalysed by sulfur oxygenase/reductase: MQE22_03080.
- Sulfite <=> Sulfate. Sulfite + Quinone + H2O <=> Sulfate + Hydroquinone (R11487, EC 1.8.5.6). Catalysed by sulfite dehydrogenase (quinone) subunit SoeA: MQE22_02705; sulfite dehydrogenase (quinone) subunit SoeB: MQE22_02710.
- Hypoxanthine <=> Adenine. Adenine + H2O <=> Hypoxanthine + Ammonia (R01244, EC 3.5.4.2). Catalysed by adenine deaminase: MQE22_10560.
- IMP <=> Hypoxanthine. IMP + Diphosphate <=> Hypoxanthine + 5-Phospho-alpha-D-ribose 1-diphosphate (R01132, EC 2.4.2.8). Catalysed by hypoxanthine phosphoribosyltransferase: MQE22_10325.
- Dimethylallyl diphosphate <=> tRNA containing 6-isopentenyladenosine. Dimethylallyl diphosphate + tRNA adenine <=> Diphosphate + tRNA containing 6-isopentenyladenosine (R01122, EC 2.5.1.75). Catalysed by tRNA dimethylallyltransferase: miaA (MQE22_06130).
- D-Fructose 1-phosphate <=> Glycerone phosphate. D-Fructose 1-phosphate <=> Glycerone phosphate + D-Glyceraldehyde (R02568, EC 4.1.2.13). Catalysed by fructose-bisphosphate aldolase, class II: fba; fructose-bisphosphate aldolase / 6-deoxy-5-ketofructose 1-phosphate synthase: MQE22_05275.
- D-Fructose 1-phosphate <=> 6-Deoxy-5-ketofructose 1-phosphate. Methylglyoxal + D-Fructose 1-phosphate <=> D-Glyceraldehyde + 6-Deoxy-5-ketofructose 1-phosphate (R10050, EC 2.2.1.11). Catalysed by fructose-bisphosphate aldolase / 6-deoxy-5-ketofructose 1-phosphate synthase: MQE22_05275.
- alpha-D-Glucose <=> Dextrin. Dextrin + H2O <=> D-Glucose + Dextrin (R01791, EC 3.2.1.3). Catalysed by glucoamylase: MQE22_03105.
- CTP <=> CMP. CTP + H2O <=> CMP + Diphosphate (R00515, EC 3.6.1.-). Catalysed by nucleoside triphosphate pyrophosphatase: MQE22_13620.
- CMP <=> Cytidine. CMP + H2O <=> Cytidine + Orthophosphate (R00511, EC 3.1.3.5). Catalysed by 5'-nucleotidase: MQE22_08750; 5'/3'-nucleotidase: surE.
- Cytidine <=> Uridine. Cytidine + H2O <=> Uridine + Ammonia (R01878, EC 3.5.4.5). Catalysed by cytidine deaminase: cdd (MQE22_10475).
- CDP <=> CMP. ATP + CMP <=> ADP + CDP (R00512, EC 2.7.4.25). Catalysed by CMP/dCMP kinase: cmk (MQE22_08300).
- dCTP <=> dUTP. dCTP + H2O <=> dUTP + Ammonia (R02325, EC 3.5.4.13). Catalysed by dCTP deaminase: dcd (MQE22_10370).
- dUDP <=> dUMP. ATP + dUMP <=> ADP + dUDP (R02098, EC 2.7.4.9). Catalysed by dTMP kinase: tmk.
